Pyruvate metabolism - Staphylococcus aureus subsp. aureus HO 5096 0412 (MRSA)
KEGG pathway sux00620
Organism: Staphylococcus aureus subsp. aureus HO 5096 0412 (MRSA) (Prokaryotes > Bacteria > Bacilli > Staphylococcus)
Genes are placed on KEGG's reference pathway by orthology. The organism may not use every step.
Class: Metabolism > Carbohydrate metabolism

[Pyruvate oxidation, pyruvate => acetyl-CoA (module M00307, complete in this genome)]
Step 1: Pyruvate + Thiamin diphosphate => 2-(alpha-Hydroxyethyl)thiamine diphosphate. Pyruvate + Thiamin diphosphate <=> 2-(alpha-Hydroxyethyl)thiamine diphosphate + CO2 (R00014, EC 1.2.4.1). Catalysed by pyruvate dehydrogenase E1 component subunit alpha: pdhA (SAEMRSA15_09230); pyruvate dehydrogenase E1 component subunit beta: pdhB (SAEMRSA15_09240).
Step 2: 2-(alpha-Hydroxyethyl)thiamine diphosphate + Enzyme N6-(lipoyl)lysine <=> [Dihydrolipoyllysine-residue acetyltransferase] S-acetyldihydrolipoyllysine + Thiamin diphosphate (R03270, EC 1.2.4.1). Catalysed by pyruvate dehydrogenase E1 component subunit alpha: pdhA; pyruvate dehydrogenase E1 component subunit beta: pdhB.
Step 3: [Dihydrolipoyllysine-residue acetyltransferase] S-acetyldihydrolipoyllysine <=> Acetyl-CoA + Enzyme N6-(dihydrolipoyl)lysine. Acetyl-CoA + Enzyme N6-(dihydrolipoyl)lysine <=> CoA + [Dihydrolipoyllysine-residue acetyltransferase] S-acetyldihydrolipoyllysine (R02569, EC 2.3.1.12). Catalysed by pyruvate dehydrogenase E2 component (dihydrolipoyllysine-residue acetyltransferase): pdhC (SAEMRSA15_09250).
- Alternative to steps 1-3: Pyruvate => Acetyl-CoA. Pyruvate + CoA + NAD+ <=> Acetyl-CoA + CO2 + NADH + H+ (R00209, EC 1.2.1.104). Catalysed by pyruvate dehydrogenase E1 component subunit alpha: pdhA; pyruvate dehydrogenase E1 component subunit beta: pdhB; dihydrolipoyl dehydrogenase: pdhD (SAEMRSA15_09260), bfmBC (SAEMRSA15_14390); pyruvate dehydrogenase E2 component (dihydrolipoyllysine-residue acetyltransferase): pdhC. Alternatively: 2 Reduced ferredoxin + Acetyl-CoA + CO2 + 2 H+ <=> 2 Oxidized ferredoxin + Pyruvate + CoA (R01196, EC 1.2.7.11). Catalysed by 2-oxoglutarate/2-oxoacid ferredoxin oxidoreductase subunit alpha: SAEMRSA15_11240; 2-oxoglutarate/2-oxoacid ferredoxin oxidoreductase subunit beta: SAEMRSA15_11250.
Step 4: Enzyme N6-(dihydrolipoyl)lysine <=> Enzyme N6-(lipoyl)lysine. Enzyme N6-(dihydrolipoyl)lysine + NAD+ <=> Enzyme N6-(lipoyl)lysine + NADH + H+ (R07618, EC 1.8.1.4). Catalysed by dihydrolipoyl dehydrogenase: pdhD, bfmBC.

[Phosphate acetyltransferase-acetate kinase pathway, acetyl-CoA => acetate (module M00579, complete in this genome)]
Step 1: Acetyl-CoA <=> Acetyl phosphate. Acetyl-CoA + Orthophosphate <=> CoA + Acetyl phosphate (R00230, EC 2.3.1.8). Catalysed by phosphate acetyltransferase: pta (SAEMRSA15_05160).
Step 2: Acetyl phosphate <=> Acetate. ATP + Acetate <=> ADP + Acetyl phosphate (R00315, EC 2.7.2.1). Catalysed by acetate kinase: ackA (SAEMRSA15_16200).

[Further reactions]
- Phosphoenolpyruvate => Pyruvate. ATP + Pyruvate <=> ADP + Phosphoenolpyruvate (R00200, EC 2.7.1.40). Catalysed by pyruvate kinase: pyk (SAEMRSA15_16070).
- Pyruvate => Acetyl phosphate. Pyruvate + Orthophosphate + Oxygen <=> Acetyl phosphate + Hydrogen peroxide + CO2 (R00207, EC 1.2.3.3). Catalysed by pyruvate oxidase: SAEMRSA15_24420.
- Acetyl phosphate => Acetate. Acetyl phosphate + H2O <=> Acetate + Orthophosphate (R00317, EC 3.6.1.7). Catalysed by acylphosphatase: SAEMRSA15_12670.
- Acetyl-CoA + Formate <=> Pyruvate. Acetyl-CoA + Formate <=> CoA + Pyruvate (R00212, EC 2.3.1.54). Catalysed by formate C-acetyltransferase: SAEMRSA15_01840.
- Acetate <=> Acetyl adenylate. ATP + Acetate <=> Diphosphate + Acetyl adenylate (R00316, EC 6.2.1.1). Catalysed by acetyl-CoA synthetase: SAEMRSA15_25130.
- Acetyl adenylate <=> Acetyl-CoA. Acetyl adenylate + CoA <=> AMP + Acetyl-CoA (R00236, EC 6.2.1.1). Catalysed by acetyl-CoA synthetase: SAEMRSA15_25130.
- Acetyl-CoA => Acetoacetyl-CoA. 2 Acetyl-CoA <=> CoA + Acetoacetyl-CoA (R00238, EC 2.3.1.9). Catalysed by acetyl-CoA C-acetyltransferase: thl (SAEMRSA15_03090), SAEMRSA15_05030.
- (S)-Malate <=> Pyruvate. (S)-Malate + NAD+ <=> Pyruvate + CO2 + NADH + H+ (R00214, EC 1.1.1.38). Catalysed by malate dehydrogenase (oxaloacetate-decarboxylating): SAEMRSA15_16110.
- Pyruvate => Oxaloacetate. ATP + Pyruvate + HCO3- <=> ADP + Orthophosphate + Oxaloacetate (R00344, EC 6.4.1.1). Catalysed by pyruvate carboxylase: SAEMRSA15_09440.
- Acetyl-CoA => Malonyl-CoA. ATP + Acetyl-CoA + HCO3- <=> ADP + Orthophosphate + Malonyl-CoA (R00742, EC 6.4.1.2). Catalysed by acetyl-CoA carboxylase, biotin carboxylase subunit: accC (SAEMRSA15_14470), SAEMRSA15_15240; acetyl-CoA carboxylase carboxyl transferase subunit alpha: accA (SAEMRSA15_16090); acetyl-CoA carboxylase carboxyl transferase subunit beta: accD (SAEMRSA15_16100); acetyl-CoA carboxylase biotin carboxyl carrier protein: accB (SAEMRSA15_14480), SAEMRSA15_15250.
- Acetyl-CoA <=> Acetate. Acetyl-CoA + Propanoate <=> Acetate + Propanoyl-CoA (R00928, EC 2.8.3.1). Catalysed by propionate CoA-transferase: fadX (SAEMRSA15_01930).
- Acetyl-CoA => alpha-Isopropylmalate. alpha-Isopropylmalate + CoA <=> Acetyl-CoA + 3-Methyl-2-oxobutanoic acid + H2O (R01213, EC 2.3.3.13). Catalysed by 2-isopropylmalate synthase: SAEMRSA15_08060, leuA (SAEMRSA15_19650).
- (R)-Lactate <=> Pyruvate. (R)-Lactate + NAD+ <=> Pyruvate + NADH + H+ (R00704, EC 1.1.1.28). Catalysed by D-lactate dehydrogenase: ddh (SAEMRSA15_24220), SAEMRSA15_24620.
- Oxaloacetate <=> Phosphoenolpyruvate. ATP + Oxaloacetate <=> ADP + Phosphoenolpyruvate + CO2 (R00341, EC 4.1.1.49). Catalysed by phosphoenolpyruvate carboxykinase (ATP): pckA (SAEMRSA15_16990).
- Phosphoenolpyruvate => Pyruvate. Nucleoside triphosphate + Pyruvate <=> NDP + Phosphoenolpyruvate (R02320, EC 2.7.1.40). Catalysed by pyruvate kinase: pyk.
- (S)-Malate <=> Fumarate. (S)-Malate <=> Fumarate + H2O (R01082, EC 4.2.1.2). Catalysed by fumarate hydratase, class II: citG (SAEMRSA15_17560).
- (S)-Malate <=> Oxaloacetate. (S)-Malate + FAD <=> Oxaloacetate + FADH2 (R01257, EC 1.1.5.4). Catalysed by malate dehydrogenase (quinone): mqo1 (SAEMRSA15_22660), mqo2 (SAEMRSA15_25110).
- (S)-Malate => (S)-Lactate. (S)-Malate <=> (S)-Lactate + CO2 (R11074, EC 4.1.1.101). Catalysed by malolactic enzyme: SAEMRSA15_06950.
- (S)-Lactate <=> Pyruvate. (S)-Lactate + NAD+ <=> Pyruvate + NADH + H+ (R00703, EC 1.1.1.27). Catalysed by L-lactate dehydrogenase: ldh1 (SAEMRSA15_02000), ldh2 (SAEMRSA15_25060).
- Acetaldehyde <=> Acetyl-CoA. Acetaldehyde + CoA + NAD+ <=> Acetyl-CoA + NADH + H+ (R00228, EC 1.2.1.10). Catalysed by acetaldehyde dehydrogenase / alcohol dehydrogenase: adhE (SAEMRSA15_01130).
- Acetaldehyde <=> Acetate. Acetaldehyde + NAD+ + H2O <=> Acetate + NADH + H+ (R00710, EC 1.2.1.3). Catalysed by aldehyde dehydrogenase (NAD+): SAEMRSA15_01330, SAEMRSA15_20300.
- Ethanol <=> Acetaldehyde. Ethanol + NAD+ <=> Acetaldehyde + NADH + H+ (R00754, EC 1.1.1.1). Catalysed by acetaldehyde dehydrogenase / alcohol dehydrogenase: adhE; alcohol dehydrogenase, propanol-preferring: adhA (SAEMRSA15_05330).
- (R)-S-Lactoylglutathione => (R)-Lactate. (R)-S-Lactoylglutathione + H2O <=> Glutathione + (R)-Lactate (R01736, EC 3.1.2.6). Catalysed by hydroxyacylglutathione hydrolase: SAEMRSA15_14650.
- Methylglyoxal => (R)-Lactate. (R)-Lactate <=> Methylglyoxal + H2O (R09796, EC 4.2.1.130). Catalysed by D-lactate dehydratase / protein deglycase: SAEMRSA15_04780.
- (R)-S-Lactoylglutathione <=> Methylglyoxal. (R)-S-Lactoylglutathione <=> Glutathione + Methylglyoxal (R02530, EC 4.4.1.5). Catalysed by lactoylglutathione lyase: SAEMRSA15_14310.

[Other genes on the map]
- acsA (SAEMRSA15_16410): acetyl-coenzyme
- SAEMRSA15_07980: fumarylacetoacetate (FAA) hydrolase family protein [K29029; EC 5.3.2.2]

[Modules complete in this genome]
- Phosphate acetyltransferase-acetate kinase pathway, acetyl-CoA => acetate (M00579)
- Pyruvate oxidation, pyruvate => acetyl-CoA (M00307)
